One subsystem of KBase model GCF_000011325.1, a genome-scale metabolic model of Corynebacterium glutamicum ATCC 13032: 9 reactions and 5 genes.
The model file names no subsystems; reactions are grouped by the subsystem or pathway that their identifiers have in BiGG, VMH, KEGG or MetaCyc, so a group may be only a fragment of its pathway.

1. 2-methylpropanoyl-CoA:enzyme N6-(dihydrolipoyl)lysine S-(2-methylpropanoyl)transferase, EC 2.3.1.168
   Dihydrolipoamide + Isobutyryl-CoA <-> CoA + S-(2-Methylpropionyl)-dihydrolipoamide  (cytosol)
   Genes: sucB [NCgl2126]

2. L-Isoleucine:2-oxoglutarate aminotransferase, EC 2.6.1.42
   2-Oxoglutarate + L-Isoleucine <-> L-Glutamate + 3MOP  (cytosol)
   Genes: CGL_RS10935 [NCgl2123]

3. L-Valine:2-oxoglutarate aminotransferase, EC 2.6.1.42, 2.6.1.6
   2-Oxoglutarate + L-Valine <-> L-Glutamate + 3-Methyl-2-oxobutanoate  (cytosol)
   Genes: CGL_RS10935 [NCgl2123]

4. L-Leucine:2-oxoglutarate aminotransferase, EC 2.6.1.42, 2.6.1.6, 2.6.1.67
   2-Oxoglutarate + L-Leucine <-> L-Glutamate + 4MOP  (cytosol)
   Genes: CGL_RS10935 [NCgl2123]

5. Methylmalonyl-CoA epimerase, EC 5.1.99.1
   L-methylmalonyl-CoA <-> D-methylmalonyl-CoA  (cytosol)
   Genes: mce [NCgl1170]

6. 3-methylbutanoyl-CoA:enzyme N6-(dihydrolipoyl)lysine S-(3-methylbutanoyl)transferase, EC 2.3.1.168
   Dihydrolipoamide + Isovaleryl-CoA <-> CoA + S-(3-Methylbutanoyl)-dihydrolipoamide-E  (cytosol)
   Genes: sucB [NCgl2126]

7. (R)-Methylmalonyl-CoA CoA-carbonylmutase, EC 5.4.99.2
   L-methylmalonyl-CoA <-> Succinyl-CoA  (cytosol)
   Genes: scpA [NCgl1471]

8. acetyl-CoA:propanoyl-CoA 2-C-acetyltransferase, EC 2.3.1.16, 2.3.1.9
   Acetyl-CoA + Propionyl-CoA <-> CoA + 2-Methylacetoacetyl-CoA  (cytosol)
   Genes: CGL_RS11860 [NCgl2309]

9. (S)-2-methylbutanoyl-CoA:enzyme N6-(dihydrolipoyl)lysine S-(2-methylbutanoyl)transferase, EC 2.3.1.168
   Dihydrolipoamide + 2-Methylbutyryl-CoA <-> CoA + S-(2-Methylbutanoyl)-dihydrolipoamide-E  (cytosol)
   Genes: sucB [NCgl2126]

Subsystem: Valine, leucine and isoleucine degradation